HOT1A3_ProkkaAnnotation_nogap_model_SEED_model (wosnat/HOT1A3-model): Aminoacyl-tRNA biosynthesis
Organism: an organism or community that the file does not name
18 reactions and 20 genes.
The model file names no subsystems; reactions are grouped by the subsystem or pathway that their identifiers have in BiGG, VMH, KEGG or MetaCyc, so a group may be only a fragment of its pathway.

- ATP + L-Asparagine + tRNA(Asn) => PPi + AMP + H+ + Asn-tRNA(Asn) in the cytosol_0. L-Asparagine:tRNA(Asn) ligase (AMP-forming) (EC 6.1.1.22), encoded by ACZ81_RS06625.
- ATP + L-Valine + tRNA(Val) => PPi + AMP + H+ + L-Valyl-tRNA(Val) in the cytosol_0. L-Valine:tRNAVal ligase (AMP-forming) (EC 6.1.1.9), encoded by ACZ81_RS15615.
- ATP + L-Leucine + tRNA(Leu) => PPi + AMP + H+ + L-Leucyl-tRNA in the cytosol_0. L-Leucine:tRNA(Leu) ligase (AMP-forming) (EC 6.1.1.4), encoded by ACZ81_RS09340.
- ATP + L-Alanine + tRNA(Ala) => PPi + AMP + H+ + L-Alanyl-tRNA in the cytosol_0. L-Alanine:tRNA(Ala) ligase (AMP-forming) (EC 6.1.1.7), encoded by ACZ81_RS05390.
- ATP + L-Histidine + tRNA(His) => PPi + AMP + H+ + L-Histidyl-tRNA(His) in the cytosol_0. L-Histidine:tRNA(His) ligase (AMP-forming) (EC 6.1.1.21), encoded by ACZ81_RS13470.
- ATP + L-Threonine + tRNA(Thr) => PPi + AMP + 2 H+ + L-Threonyl-tRNA(Thr) in the cytosol_0. L-Threonine:tRNA(Thr) ligase (AMP-forming) (EC 6.1.1.3), encoded by ACZ81_RS07945.
- ATP + L-Tryptophan + tRNA(Trp) => PPi + AMP + H+ + L-Tryptophanyl-tRNA(Trp) in the cytosol_0. L-Tryptophan -tRNA(Trp) ligase (AMP-forming) (EC 6.1.1.2), encoded by ACZ81_RS01920.
- ATP + L-Isoleucine + tRNA(Ile) => PPi + AMP + H+ + L-Isoleucyl-tRNA(Ile) in the cytosol_0. L-Isoleucine:tRNA(Ile) ligase (AMP-forming) (EC 6.1.1.5), encoded by ACZ81_RS13255.
- ATP + L-Arginine + tRNA(Arg) => PPi + AMP + H+ + L-Arginyl-tRNA in the cytosol_0. L-Arginine:tRNA(Arg) ligase (AMP-forming) (EC 6.1.1.19), encoded by ACZ81_RS05705.
- ATP + L-Serine + tRNA(Ser) => PPi + AMP + 2 H+ + L-Seryl-tRNA(Ser) in the cytosol_0. L-Serine:tRNA(Ser) ligase (AMP-forming) (EC 6.1.1.11), encoded by ACZ81_RS10600.
- ATP + L-Glutamine + tRNA(Gln) => PPi + AMP + H+ + Gln-tRNA(Gln) in the cytosol_0. L-Glutamine:tRNA(Gln) ligase (AMP-forming) (EC 6.1.1.18), encoded by ACZ81_RS09885.
- ATP + L-Aspartate + tRNA(Asp) => PPi + AMP + H+ + L-Aspartyl-tRNA(Asp) in the cytosol_0. L-Aspartate:tRNA(Asp) ligase (AMP-forming) (EC 6.1.1.12, 6.1.1.23), encoded by ACZ81_RS06385.
- ATP + L-Proline + tRNA(Pro) => PPi + AMP + 2 H+ + L-Prolyl-tRNA(Pro) in the cytosol_0. L-Proline:tRNA(Pro) ligase (AMP-forming) (EC 6.1.1.15), encoded by ACZ81_RS13400.
- ATP + L-Tyrosine + tRNA(Tyr) => PPi + AMP + H+ + L-Tyrosyl-tRNA(Tyr) in the cytosol_0. L-Tyrosine:tRNA(Tyr) ligase (AMP-forming) (EC 6.1.1.1), encoded by ACZ81_RS15405.
- ATP + Glycine + tRNA(Gly) => PPi + AMP + H+ + Glycyl-tRNA(Gly) in the cytosol_0. Glycine:tRNA(Gly) ligase (AMP-forming) (EC 6.1.1.14), encoded by ACZ81_RS00035 or ACZ81_RS00030.
- ATP + L-Phenylalanine + tRNA(Phe) => PPi + AMP + H+ + L-Phenylalanyl-tRNA(Phe) in the cytosol_0. L-Phenylalanine:tRNA(Ala) ligase (AMP-forming) (EC 6.1.1.20), encoded by ACZ81_RS08105 or ACZ81_RS08100.
- ATP + L-Cysteine + tRNA(Cys) => PPi + AMP + H+ + L-Cysteinyl-tRNA(Cys) in the cytosol_0. L-Cysteine:tRNA(Cys) ligase (AMP-forming) (EC 6.1.1.16), encoded by ACZ81_RS12170.
- ATP + L-Methionine + tRNA(Met) => PPi + AMP + H+ + L-Methionyl-tRNA in the cytosol_0. L-Methionine:tRNAMet ligase (AMP-forming) (EC 6.1.1.10), encoded by ACZ81_RS12125.

Genes: ACZ81_RS06625, ACZ81_RS15615, ACZ81_RS09340, ACZ81_RS05390, ACZ81_RS13470, ACZ81_RS07945, ACZ81_RS01920, ACZ81_RS13255, ACZ81_RS05705, ACZ81_RS10600, ACZ81_RS09885, ACZ81_RS06385, ACZ81_RS13400, ACZ81_RS15405, ACZ81_RS00035, ACZ81_RS00030, ACZ81_RS08105, ACZ81_RS08100, ACZ81_RS12170, ACZ81_RS12125